AGORA2 Escherichia coli BCE006 MS 23: Xenobiotics metabolism
Organism: Escherichia coli BCE006 MS 23
33 reactions and 31 genes.

- 2-Aryl-2-methylmalonate + proton <=> 2-Arylpropionate + Carbon dioxide in the cytosol. 2-Aryl-2-methylmalonate carboxy-lyase, encoded by ECBCE006MS23_RS13165 or WP_001283490.1.
- Aldophosphamide + proton + Nicotinamide adenine dinucleotide - reduced <=> Alcophosphamide + Nicotinamide adenine dinucleotide in the cytosol. alcophosphamide:NAD+ oxidoreductase, encoded by ECBCE006MS23_RS20130 or WP_000061766.1 or ECBCE006MS23_RS23755.
- Water + Nicotinamide adenine dinucleotide + o-Formylbenzoic acid <=> 2 proton + Nicotinamide adenine dinucleotide - reduced + Phthalate in the cytosol. 2-carboxybenzaldehyde dehydrogenase, encoded by ECBCE006MS23_RS19190 or WP_000799956.1.
- Cyclohexylamine + Water + O2 => Cyclohexanone + Hydrogen peroxide + Ammonium in the cytosol. Cyclohexylamine:oxygen oxidoreductase (deaminating), encoded by ECBCE006MS23_RS14220 or WP_001094462.1.
- (1-Hydroxycyclohexan-1-yl)acetyl-CoA <=> Acetyl-CoA + Cyclohexanone + proton in the cytosol. (1-Hydroxycyclohexan-1-yl)acetyl-CoA cyclohexanone-lyase, encoded by WP_001013494.1 or ECBCE006MS23_RS01925.
- cis-3-Chloro-2-propene-1-ol + Nicotinamide adenine dinucleotide <=> cis-3-Chloroallyl aldehyde + proton + Nicotinamide adenine dinucleotide - reduced in the cytosol. cis-3-Chloro-2-propene-1-ol:NAD+ oxidoreductase, encoded by ECBCE006MS23_RS23755 or ECBCE006MS23_RS20130 or WP_000061766.1.
- 3,4-Dichloroaniline + Malonyl-CoA <=> N-(3,4-Dichlorophenyl)-malonamate + Coenzyme A in the cytosol. Malonyl-CoA:3,4-dichloroaniline N-malonyltransferase, encoded by ECBCE006MS23_RS08010 or WP_000187919.1.
- Dichloromethane + Water <=> 2 Hydrochloric Acid + formaldehyde in the cytosol. Dichloromethane chloride-lyase (chloride-hydrolysing), encoded by ECBCE006MS23_RS17325 or ECBCE006MS23_RS21385 or WP_001509220.1.
- formaldehyde + Mycothiol + Nicotinamide adenine dinucleotide <=> proton + Nicotinamide adenine dinucleotide - reduced + S-Formylmycothiol in the cytosol. formaldehyde:NAD+ oxidoreductase (mycothiol-formylating), encoded by ECBCE006MS23_RS19190 or WP_000799956.1.
- 5,6-Dihydro-5-fluorouracil + Water <=> alpha-Fluoro-beta-ureidopropionic acid + proton in the cytosol. 5,6-dihydro-5-fluorouracil amidohydrolase, encoded by ECBCE006MS23_RS23130.
- 5-Deoxy-5-fluorocytidine + Water + proton <=> 5-Deoxy-5-fluorouridine + Ammonium in the cytosol. 5-deoxy-5-fluorocytidine aminohydrolase, encoded by ECBCE006MS23_RS02845.
- 5-Fluorodeoxyuridine + ATP <=> 5-Fluorodeoxyuridine monophosphate + ADP in the cytosol. ATP:5-fluorodeoxyuridine 5-phosphotransferase, encoded by WP_001173676.1.
- 5-Fluorouridine + ATP <=> 5-Fluorouridine monophosphate + ADP in the cytosol. ATP:5-fluorouridine 5-phosphotransferase, encoded by ECBCE006MS23_RS15545 or WP_001394715.1.
- 5-Fluorouracil + proton + 5-Phospho-alpha-D-ribose 1-diphosphate <=> 5-Fluorouridine monophosphate + Diphosphate in the cytosol. 5-fluorouridine monophosphate:diphosphate phospho-alpha-D-ribosyl-transferase, encoded by WP_000334220.1 or ECBCE006MS23_RS12940.
- ATP + Guanidinoethyl methyl phosphate <=> ADP + proton + N-Phosphoguanidinoethyl methyl phosphate in the cytosol. ATP:guanidinoethyyl-methyl-phosphate phosphotransferase, encoded by ECBCE006MS23_RS13830.
- 4-Hydroxybenzoylformate + proton <=> 4-Hydroxybenzaldehyde (iJN746) + Carbon dioxide in the cytosol. 4-Hydroxybenzoylformate carboxy-lyase, encoded by ECBCE006MS23_RS10240.
- Chloral Hydrate + proton + Nicotinamide adenine dinucleotide - reduced => Trichloroethanol + Water + Nicotinamide adenine dinucleotide in the cytosol. Trichloroethanol:NAD+ Oxidoreductase (EC 1.1.1.1), encoded by WP_000061766.1 or ECBCE006MS23_RS20130 or ECBCE006MS23_RS23755. KEGG R07105.
- 2-Hydroxy-4-hydroxymethyl-benzaldehyde + Water + Nicotinamide adenine dinucleotide <=> 4-Hydroxymethylsalicylate + 2 proton + Nicotinamide adenine dinucleotide - reduced in the cytosol. 4-Hydroxymethylsalicylaldehyde: NAD+ Oxidoreductase, encoded by ECBCE006MS23_RS19190 or WP_000799956.1.
- 1-Hydroxy-2-naphthaldehyde + Water + Nicotinamide adenine dinucleotide <=> 1-Hydroxy-2-naphthoate + 2 proton + Nicotinamide adenine dinucleotide - reduced in the cytosol. 1-Hydroxy-2-naphthaldehyde: NAD+ Oxidoreductase, encoded by ECBCE006MS23_RS19190 or WP_000799956.1.
- 6-Oxo-2-hydroxycyclohexane-1-carboxyl-CoA + Water <=> 3-Hydroxypimelyl-CoA + proton in the cytosol. 2-hydroxy-6-oxocyclohexane-1-carbonyl-CoA hydrolase (decyclizing), encoded by ECBCE006MS23_RS01940 or ECBCE006MS23_RS12105.
- 4-Hydroxy-5-phenyltetrahydro-1,3-oxazin-2-one + Nicotinamide adenine dinucleotide <=> 5-Phenyl-1,3-oxazinane-2,4-dione + proton + Nicotinamide adenine dinucleotide - reduced in the cytosol. 4-hydroxy-5-phenyltetrahydro-1,3-oxazin-2-one:NAD+ oxidoreductase, encoded by WP_000061766.1 or ECBCE006MS23_RS20130 or ECBCE006MS23_RS23755.
- 3-Isopropylbut-3-enoyl-CoA + Water <=> 3-Isopropylbut-3-enoic acid + Coenzyme A + 2 proton in the cytosol. 3-Isopropylbut-3-enoyl-CoA thioesterase, encoded by ECBCE006MS23_RS12105 or ECBCE006MS23_RS01940.
- 2-Oxocyclohexane-1-carbonyl-CoA + Water <=> 2 proton + Pimeloyl-CoA in the cytosol. 2-Ketocyclohexane-1-carboxyl-CoA Hydrolase, encoded by ECBCE006MS23_RS01940 or ECBCE006MS23_RS12105.
- ATP + Deoxy-5-methylcytidylate <=> 5-Methyldeoxycytidine diphosphate + ADP in the cytosol. ATP:5-methyldeoxycytidine-5-phosphate phosphotransferase, encoded by WP_000224573.1.
- Water + 2-Hydroxy-3-methylbenzaldehyde + Nicotinamide adenine dinucleotide <=> 3-Methylsalicylate + 2 proton + Nicotinamide adenine dinucleotide - reduced in the cytosol. 3-Methylsalicylaldehyde: NAD+ Oxidoreductase, encoded by ECBCE006MS23_RS19190 or WP_000799956.1.
- 1-Naphthaldehyde + Water + Nicotinamide adenine dinucleotide <=> alpha-Naphthoic acid + 2 proton + Nicotinamide adenine dinucleotide - reduced in the cytosol. 1-Naphthaldehyde: NAD+ Oxidoreductase, encoded by WP_000799956.1 or ECBCE006MS23_RS19190.
- 2-Naphthaldehyde + Water + Nicotinamide adenine dinucleotide <=> beta-Naphthoic acid + 2 proton + Nicotinamide adenine dinucleotide - reduced in the cytosol. 2-Naphthaldehyde: NAD+ Oxidoreductase, encoded by WP_000799956.1 or ECBCE006MS23_RS19190.
- Water + Penicillin <=> proton + Penicilloic acid in the cytosol. Penicillin hydrolase, encoded by ECBCE006MS23_RS23130.
- Water + Penicillin G => Benzylpenicilloic acid + proton in the cytosol. Penicillin G Hydrolase, encoded by ECBCE006MS23_RS23130.
- 2-Phenyl-1,3-propanediol monocarbamate + Nicotinamide adenine dinucleotide <=> 3-Carbamoyl-2-phenylpropionaldehyde + proton + Nicotinamide adenine dinucleotide - reduced in the cytosol. 2-phenyl-1,3-propanediol monocarbamate:NAD+ oxidoreductase, encoded by ECBCE006MS23_RS23755 or ECBCE006MS23_RS20130 or WP_000061766.1.
- Nicotinamide adenine dinucleotide + trans-3-Chloro-2-propene-1-ol <=> proton + Nicotinamide adenine dinucleotide - reduced + trans-3-Chloroallyl aldehyde in the cytosol. trans-3-Chloro-2-propene-1-ol:NAD+ oxidoreductase, encoded by ECBCE006MS23_RS20130 or WP_000061766.1 or ECBCE006MS23_RS23755.
- 6-Thioinosine 5-monophosphate + Water + Nicotinamide adenine dinucleotide <=> 6-Thioxanthine 5-monophosphate + proton + Nicotinamide adenine dinucleotide - reduced in the cytosol. 6-thioinosine 5-monophosphate:NAD+ oxidoreductase, encoded by WP_001299507.1.
- ATP + Viomycin <=> ADP + proton + O-Phosphoviomycin in the cytosol. ATP:viomycin O-phosphotransferase, encoded by ECBCE006MS23_RS22560 or WP_000002907.1.

Genes: ECBCE006MS23_RS13165, WP_001283490.1, ECBCE006MS23_RS20130, WP_000061766.1, ECBCE006MS23_RS23755, ECBCE006MS23_RS19190, WP_000799956.1, ECBCE006MS23_RS14220, WP_001094462.1, ECBCE006MS23_RS08010, WP_000187919.1, ECBCE006MS23_RS17325, ECBCE006MS23_RS21385, WP_001509220.1, ECBCE006MS23_RS23130, ECBCE006MS23_RS02845, WP_001173676.1, ECBCE006MS23_RS15545, WP_001394715.1, WP_000334220.1, ECBCE006MS23_RS12940, ECBCE006MS23_RS13830, ECBCE006MS23_RS10240, WP_001013494.1, ECBCE006MS23_RS01925, ECBCE006MS23_RS01940, ECBCE006MS23_RS12105, WP_000224573.1, WP_001299507.1, ECBCE006MS23_RS22560, WP_000002907.1